Sesquiterpenoid and triterpenoid biosynthesis in Brachyspira pilosicoli B2904
Subsystem of Path2Models BMID000000142415, a genome-scale metabolic model of Brachyspira pilosicoli B2904. It holds 2 reactions and 1 gene.
The model assigns no subsystems; reactions are grouped by the KEGG pathway of their KEGG reaction, so a group may be only a fragment of its pathway. Arrows are two-way because the pipeline did not curate directions.

1. farnesyl-diphosphate:farnesyl-diphosphate farnesyltransferase, EC 2.5.1.-, 2.5.1.103, 2.5.1.21, 2.5.1.96
   2 Farnesyl diphosphate <=> diphosphate(3-) + presqualene diphosphate  (intracellular)
   Genes: B2904_orf631

2. presqualene-diphosphate diphosphate-lyase (reducing, squalene-forming), EC 1.3.1.-, 1.3.1.96, 2.5.1.21
   H(+) + presqualene diphosphate + NADPH <=> diphosphate(3-) + squalene + NADP(+)  (intracellular)
   Genes: B2904_orf631